One subsystem of AGORA2 Helicobacter pylori R037c, a genome-scale metabolic model of Helicobacter pylori R037c, version 2.01: 13 reactions and 13 genes.
Reactions are grouped by the subsystem they have in other AGORA2 strains.

reaction | equation | compartment | EC | gene rule | PMID
3-Mercaptopyruvate Sulfurtransferase | hydrogen cyanide + 3-mercaptopyruvate => H+ + Pyruvate + thiocyanate | cytoplasm | 2.8.1.2 | WP_000376786.1 or WP_001155639.1 or OUK_RS10050 | -
L-methionine-S-oxide reductase, reversible | L-Methionine Sulfoxide + Reduced thioredoxin <=> H2O + L-methionine + Oxidized thioredoxin | cytoplasm | 1.8.4.13, 1.8.4.14 | OUK_RS04500 | -
Methionine Adenosyltransferase | ATP + H2O + L-methionine => S-Adenosyl-L-methionine + phosphate + Diphosphate | cytoplasm | 2.5.1.6 | OUK_RS04360 | -
S-adenosyl-L-methionine:S-adenosyl-L-methionine 3-amino-3-carboxypropyltransferase | 3 S-Adenosyl-L-methionine <=> 3 5-Methylthioadenosine + 4 H+ + Nicotianamine | cytoplasm | - | WP_001913529.1 | -
cysteine synthase (Thiosulfate) | O-Acetyl-L-serine + Reduced thioredoxin + thiosulfate(2-) <=> Acetate + L-cysteine + H+ + Sulfite + Oxidized thioredoxin | cytoplasm | 2.5.1.47 | WP_001913529.1 | -
Cysteine Desulfhydrase | L-cysteine + H2O => Hydrogen sulfide + Ammonium + Pyruvate | cytoplasm | 4.4.1.1 | OUK_RS03935 or WP_001242831.1 | -
cysteine synthase | O-Acetyl-L-serine + Hydrogen sulfide => Acetate + L-cysteine + H+ | cytoplasm | 2.5.1.47 | 1145114.3.335_8.peg | -
3-Mercaptopyruvate:Cyanide Sulfurtransferase | 3-mercaptopyruvate + Sulfite => Pyruvate + thiosulfate(2-) | cytoplasm | 2.8.1.2 | WP_000376786.1 or WP_001155639.1 or OUK_RS10050 | -
S-ribosylhomocysteine cleavage enzyme | S-Ribosyl-L-homocysteine => 4,5-dihydroxy-2,3-pentanedione + L-homocysteine | cytoplasm | 4.4.1.21 | OUK_RS03930 or WP_000856665.1 | -
Cystathionine Beta-Synthase | L-homocysteine + L-serine => L-cystathionine + H2O | cytoplasm | 4.2.1.22 | 1145114.3.335_8.peg | -
Cystathionine G-Lyase | L-cystathionine + H2O => 2-Oxobutanoate + L-cysteine + Ammonium | cytoplasm | 4.4.1.1 | OUK_RS03935 | -
Serine acetyltransferase (EC 2.3.1.30) | Acetyl-CoA + L-serine => O-Acetyl-L-serine + CoA | cytoplasm | 2.3.1.30 | 1145114.3.1450_1.peg | -
L-Serine Ammonia-Lyase Ec:4.3.1.17 | L-serine => Ammonium + Pyruvate | cytoplasm | 4.3.1.17 | OUK_RS04050 and OUK_RS04050 | -

Subsystem: Methionine and cysteine metabolism